De Novo Triacylglycerol Biosynthesis TG(a-21:0/16:0/i-16:0) (SMP0110464, PW111507)

Organism: Bos taurus
Category: Metabolic

Description
A triglyceride (TG, triacylglycerol, TAG, or triacylglyceride) is an ester derived from glycerol and three fatty acids. Triglycerides are the main constituents of body fat in humans and other animals, as well as vegetable fat. They are also present in the blood to enable the bidirectional transference of adipose fat and blood glucose from the liver, and are a major component of human skin oils (Wikipedia). De novo biosynthesis of triglycerides is also known as the phosphatidic acid pathway, and it is mainly associated with the liver and adipose tissue. All membrane-localized enzymes are coloured dark green in the image. First, dihydroxyacetone phosphate (or glycerone phosphate) from glycolysis is used by the cytosolic enzyme glycerol-3-phosphate dehydrogenase [NAD(+)] to synthesize sn-glycerol 3-phosphate. Second, the mitochondrial outer membrane enzyme glycerol-3-phosphate acyltransferase esterifies an acyl-group to the sn-1 position of sn-glycerol 3-phosphate to form 1-acyl-sn-glycerol 3-phosphate (lysophosphatidic acid or LPA). The next three steps are localized to the endoplasmic reticulum membrane. The enzyme 1-acyl-sn-glycerol-3-phosphate acyltransferase converts LPA into phosphatidic acid (1,2-diacyl-sn-glycerol 3-phosphate) by esterifying an acyl-group to the sn-2 position of the glycerol backbone. Next, magnesium-dependent phosphatidate phosphatase catalyzes the conversion of phosphatidic acid into diacylglycerol. Last, the enzyme diacylglycerol O-acyltransferase synthesizes triacylglycerol from diacylglycerol and a fatty acyl-CoA.

Reactions and transport
1. NADH + Dihydroxyacetone phosphate + Hydrogen Ion => NAD + Glycerol 3-phosphate; catalyst: Glycerol-3-phosphate dehydrogenase [NAD(+)], cytoplasmic (GPD1)
2. Anteisoheneicosanoyl-CoA + Glycerol 3-phosphate => Coenzyme A + LPA(a-21:0/0:0); catalyst: Dihydroxyacetone phosphate acyltransferase (GNPAT)
3. Transport: LPA(a-21:0/0:0) [Mitochondrial Outer Membrane] => LPA(a-21:0/0:0) [Endoplasmic Reticulum Membrane]
4. Palmityl-CoA + LPA(a-21:0/0:0) => Coenzyme A + PA(a-21:0/16:0); catalyst: 1-acyl-sn-glycerol-3-phosphate acyltransferase alpha (AGPAT1)
5. Water + PA(a-21:0/16:0) => DG(a-21:0/16:0/0:0) + Phosphate; catalyst: Lipin 1 (LPIN1)
6. Isohexadecanoyl-CoA + DG(a-21:0/16:0/0:0) => Coenzyme A + TG(a-21:0/16:0/i-16:0); catalyst: Diacylglycerol O-acyltransferase 1 (DGAT1)

Linked pathways
Glycolysis via Dihydroxyacetone phosphate

Proteins
Glycerol-3-phosphate dehydrogenase [NAD(+)], cytoplasmic (GPD1, Q5EA88); Dihydroxyacetone phosphate acyltransferase (GNPAT, A4IF87); Lipin 1 (LPIN1, E1BPE8); Diacylglycerol O-acyltransferase 1 (DGAT1, Q8MK44); 1-acyl-sn-glycerol-3-phosphate acyltransferase alpha (AGPAT1, Q95JH2)

Metabolites
Anteisoheneicosanoyl-CoA; Coenzyme A; DG(a-21:0/16:0/0:0); Dihydroxyacetone phosphate; Glycerol 3-phosphate; Hydrogen Ion; Isohexadecanoyl-CoA; LPA(a-21:0/0:0); NAD; NADH; PA(a-21:0/16:0); Palmityl-CoA; Phosphate; TG(a-21:0/16:0/i-16:0); Water